De Novo Triacylglycerol Biosynthesis TG(14:0/24:0/14:1(9Z)) (SMP0151113)

Organism: Bos taurus
Category: Metabolite Pathway / Metabolic
Propagated by homology from SMP0016363

Reactions among these elements:
1. Dihydroxyacetone phosphate + NADH => Glycerol 3-phosphate + NAD; enzyme: Glycerol-3-phosphate dehydrogenase [NAD(+)], cytoplasmic (GPD1)
2. Tetradecanoyl-CoA  + Glycerol 3-phosphate => Coenzyme A + LysoPA(14:0/0:0); enzyme: Glycerol-3-phosphate acyltransferase (GNPAT), glycerol-3-phosphate acyltransferase
3. LysoPA(14:0/0:0) + Tetracosanoyl-CoA   => Coenzyme A + PA(14:0/24:0); enzyme: 1-Acyl-sn-glycerol-3-phosphate acyltransferase (AGPAT1)
4. PA(14:0/24:0) + Water => DG(14:0/24:0/0:0) + Phosphate; enzyme: Phosphatidate phosphatase
5. DG(14:0/24:0/0:0) + Myristoleoyl-CoA => TG(14:0/24:0/14:1(9Z)) + Coenzyme A; enzyme: Diacylglycerol O-acyltransferase

Proteins:
Glycerol-3-phosphate dehydrogenase [NAD(+)], cytoplasmic (GPD1, Q5EA88)

Metabolites:
Coenzyme A; DG(14:0/24:0/0:0); Dihydroxyacetone phosphate; Glycerol 3-phosphate; Hydrogen Ion; LysoPA(14:0/0:0); Myristoleoyl-CoA; NAD; NADH; PA(14:0/24:0); Phosphate; Tetracosanoyl-CoA  ; Tetradecanoyl-CoA ; TG(14:0/24:0/14:1(9Z)); Water

Description:
A triglyceride (TG, triacylglycerol, TAG, or triacylglyceride) is an ester derived from glycerol and three fatty acids. Triglycerides are the main constituents of body fat in humans and other animals, as well as vegetable fat. They are also present in the blood to enable the bidirectional transference of adipose fat and blood glucose from the liver, and are a major component of human skin oils. (Wikipedia) De novo biosynthesis of triglycerides is also known as the phosphatidic acid pathway, and it is mainly associated with the liver and adipose tissue. All membrane-localized enzymes are coloured dark green in the image. First, dihydroxyacetone phosphate (or glycerone phosphate) from glycolysis is used by the cytosolic enzyme glycerol-3-phosphate dehydrogenase [NAD(+)] to synthesize sn-glycerol 3-phosphate. Second, the mitochondrial outer membrane enzyme glycerol-3-phosphate acyltransferase esterifies an acyl-group to the sn-1 position of sn-glycerol 3-phosphate to form 1-acyl-sn-glycerol 3-phosphate (lysophosphatidic acid or LPA). The next three steps are localized to the endoplasmic reticulum membrane. The enzyme 1-acyl-sn-glycerol-3-phosphate acyltransferase converts LPA into phosphatidic acid (1,2-diacyl-sn-glycerol 3-phosphate) by esterifying an acyl-group to the sn-2 position of the glycerol backbone. Next, magnesium-dependent phosphatidate phosphatase catalyzes the conversion of phosphatidic acid into diacylglycerol. Last, the enzyme diacylglycerol O-acyltransferase synthesizes triacylglycerol from diacylglycerol and a fatty acyl-CoA.

References:
PMID 16305752, PMID 16276094, PMID 11860120, PMID 19393038, PMID 11827942, PMID 12077321